Pathway: Steroid biosynthesis - Sulfitobacter sp. S190
KEGG pathway susq00100
Organism: Sulfitobacter sp. S190 (Prokaryotes > Bacteria > Alphaproteobacteria > Sulfitobacter)
The steps and any description are KEGG's general ones. This genome's genes are matched to them by orthology.
Only part of this genome's gene assignments is listed here.
Class: Metabolism > Lipid metabolism

Reactions
  Delta7-Avenasterol => 5-Dehydroavenasterol. Delta7-Avenasterol + 2 Ferrocytochrome b5 + Oxygen + 2 H+ <=> 5-Dehydroavenasterol + 2 Ferricytochrome b5 + 2 H2O (R07486, EC 1.14.19.20). Catalysed by Delta7-sterol 5-desaturase: K3756_13660.
  Episterol => 5-Dehydroepisterol. Episterol + 2 Ferrocytochrome b5 + Oxygen + 2 H+ <=> 5-Dehydroepisterol + 2 Ferricytochrome b5 + 2 H2O (R07491, EC 1.14.19.20). Catalysed by Delta7-sterol 5-desaturase: K3756_13660.
  Lathosterol => 7-Dehydrocholesterol. Lathosterol + 2 Ferrocytochrome b5 + Oxygen + 2 H+ <=> 7-Dehydrocholesterol + 2 Ferricytochrome b5 + 2 H2O (R07215, EC 1.14.19.20). Catalysed by Delta7-sterol 5-desaturase: K3756_13660.
  Episterol => 5,7,24(28)-Ergostatrienol. Episterol + 2 Ferrocytochrome b5 + Oxygen + 2 H+ <=> 5,7,24(28)-Ergostatrienol + 2 Ferricytochrome b5 + 2 H2O (R07505). Catalysed by Delta7-sterol 5-desaturase: K3756_13660.
